# Viral life cycle - HIV-1 - Yersinia enterocolitica WA
KEGG pathway yew03250
Organism: Yersinia enterocolitica WA (Prokaryotes > Bacteria > Enterobacteria > Yersinia)
The steps and any description are KEGG's general ones. This genome's genes are matched to them by orthology.
Class: Genetic Information Processing > Information processing in viruses

## Genes
  ppiA (CH47_3772): peptidyl-prolyl cis-trans isomerase A [K03767; EC 5.2.1.8]
